# Cardiolipin Biosynthesis CL(10:0/13:0/16:0/25:0) (SMP0177051, PW178743)

Organism: Homo sapiens
Category: Metabolite Pathway / Metabolic

## Description
Cardiolipin (CL) is an important component of the inner mitochondrial membrane where it constitutes about 20% of the total lipid composition. It is essential for the optimal function of numerous enzymes that are involved in mitochondrial energy metabolism (Wikipedia). Cardiolipin biosynthesis occurs mainly in the mitochondria, but there also exists an alternative synthesis route for CDP-diacylglycerol that takes place in the endoplasmic reticulum. This second route may supplement this pathway. All membrane-localized enzymes are coloured dark green in the image. First, dihydroxyacetone phosphate (or glycerone phosphate) from glycolysis is used by the cytosolic enzyme glycerol-3-phosphate dehydrogenase [NAD(+)] to synthesize sn-glycerol 3-phosphate. Second, the mitochondrial outer membrane enzyme glycerol-3-phosphate acyltransferase esterifies an acyl-group to the sn-1 position of sn-glycerol 3-phosphate to form 1-acyl-sn-glycerol 3-phosphate (lysophosphatidic acid or LPA). Third, the enzyme 1-acyl-sn-glycerol-3-phosphate acyltransferase converts LPA into phosphatidic acid (PA or 1,2-diacyl-sn-glycerol 3-phosphate) by esterifying an acyl-group to the sn-2 position of the glycerol backbone. PA is then transferred to the inner mitochondrial membrane to continue cardiolipin synthesis. Fourth, magnesium-dependent phosphatidate cytidylyltransferase catalyzes the conversion of PA into CDP-diacylglycerol. Fifth, CDP-diacylglycerol--glycerol-3-phosphate 3-phosphatidyltransferase synthesizes phosphatidylglycerophosphate (PGP). Sixth, phosphatidylglycerophosphatase and protein-tyrosine phosphatase dephosphorylates PGP to form phosphatidylglycerol (PG). Last, cardiolipin synthase catalyzes the synthesis of cardiolipin by transferring a phosphatidyl group from a second CDP-diacylglycerol to PG. It requires a divalent metal cation cofactor.

## Reactions among these elements
1. Dihydroxyacetone phosphate + NADH => Glycerol 3-phosphate + NAD; catalyst: Glycerol-3-phosphate dehydrogenase [NAD(+)], cytoplasmic (GPD1)
2. Decanoyl-CoA + Glycerol 3-phosphate => Coenzyme A + LysoPA(10:0/0:0); catalyst: Glycerol-3-phosphate acyltransferase (GPAM), glycerol-3-phosphate acyltransferase
3. LysoPA(10:0/0:0) + Tridecanoyl-CoA => Coenzyme A + PA(10:0/13:0); catalyst: 1-Acyl-sn-glycerol-3-phosphate acyltransferase epsilon

## Proteins
Glycerol-3-phosphate dehydrogenase [NAD(+)], cytoplasmic (GPD1, P21695); 1-Acyl-sn-glycerol-3-phosphate acyltransferase epsilon (AGPAT5, Q9NUQ2); Phosphatidate cytidylyltransferase 2 (CDS2, O95674); CDP-diacylglycerol--glycerol-3-phosphate 3-phosphatidyltransferase, mitochondrial (PGS1, Q32NB8); Phosphatidylglycerophosphatase and protein-tyrosine phosphatase 1 (PTPMT1, Q8WUK0); Cardiolipin synthase (CRLS1, Q9UJA2); Glycerol-3-phosphate acyltransferase

## Genes in the diagram
GPAM

## Metabolites
CDP-DG(16:0/25:0); Coenzyme A; Cytidine monophosphate; Cytidine triphosphate; Decanoyl-CoA; Dihydroxyacetone phosphate; Glycerol 3-phosphate; Hydrogen Ion; LysoPA(10:0/0:0); NAD; NADH; PA(10:0/13:0); PG(16:0/16:0); Phosphate; Pyrophosphate; Tridecanoyl-CoA; Water

## References
PMID 16678169, PMID 21173190, PMID 22409430, PMID 16460752, PMID 24549054, PMID 7772607, PMID 14702039, PMID 17974005